AGORA2 Streptococcus pneumoniae GA44500: Pentose phosphate pathway
Organism: Streptococcus pneumoniae GA44500
18 reactions and 17 genes.

reaction | equation | compartment | EC | gene rule | PMID
2-dehydro-3-deoxy-D-gluconate-6-phosphate | 2-Dehydro-3-deoxy-D-gluconate 6-phosphate ⇌ Glyceraldehyde 3-phosphate + Pyruvate | cytosol | 4.1.2.14 | 760826.3.385_1.peg | -
2-Deoxy-D-ribose-5-phosphate acetaldehyde-lyase | 2-deoxy-D-ribose 5-phosphate(2-) ⇌ Acetaldehyde + Glyceraldehyde 3-phosphate | cytosol | 4.1.2.4 | SPAR85_RS08070 | -
Transketolase | alpha-D-Ribose 5-phosphate + D-xylulose 5-phosphate(2-) ⇌ Glyceraldehyde 3-phosphate + Sedoheptulose 7-phosphate | cytosol | 2.2.1.1 | 760826.3.2154_42.peg or 760826.3.2242_43.peg or 760826.3.2243_44.peg | -
Transketolase | D-Erythrose 4-phosphate + D-xylulose 5-phosphate(2-) ⇌ D-Fructose 6-phosphate + Glyceraldehyde 3-phosphate | cytosol | 2.2.1.1 | 760826.3.2154_42.peg or 760826.3.2242_43.peg or 760826.3.2243_44.peg | -
ATPSedoheptulose 7-phosphate 1-phosphotransferase | ATP + Sedoheptulose 7-phosphate → ADP + proton + Sedoheptulose 1,7-bisphosphate | cytosol | 2.7.1.11 | SPAR85_RS08340 | -
Sedoheptulose 1,7-bisphosphate D-glyceraldehyde-3-phosphate-lyase | Sedoheptulose 1,7-bisphosphate ⇌ Dihydroxyacetone phosphate + D-Erythrose 4-phosphate | cytosol | 4.1.2.13 | SPAR85_RS06985 | -
beta-D-Glucose-6-phosphateNADP+ 1-oxoreductase | beta-D-glucose 6-phosphate + Nicotinamide adenine dinucleotide phosphate ⇌ 6-phospho-D-glucono-1,5-lactone + proton + Nicotinamide adenine dinucleotide phosphate - reduced | cytosol | 1.1.1.49 | 760826.3.1310_46.peg | -
6-Phosphogluconolactonase | 6-phospho-D-glucono-1,5-lactone + Water → 6-Phospho-D-gluconate + proton | cytosol | 3.1.1.31 | 760826.3.1558_32.peg | -
Phosphogluconate Dehydrogenase | 6-Phospho-D-gluconate + Nicotinamide adenine dinucleotide phosphate → Carbon dioxide + Nicotinamide adenine dinucleotide phosphate - reduced + D-ribulose 5-phosphate(2-) | cytosol | 1.1.1.351, 1.1.1.44 | 760826.3.443_18.peg or 760826.3.444_18.peg | -
Ribulose 5-Phosphate 3-Epimerase | D-ribulose 5-phosphate(2-) ⇌ D-xylulose 5-phosphate(2-) | cytosol | 5.1.3.1 | SPAR85_RS13655 | -
Ribose-5-Phosphate Isomerase | alpha-D-Ribose 5-phosphate ⇌ D-ribulose 5-phosphate(2-) | cytosol | 5.3.1.6 | 760826.3.886_39.peg | -
glucose 6-phosphate dehydrogenase | D-Glucose 6-phosphate + Nicotinamide adenine dinucleotide phosphate → 6-phospho-D-glucono-1,5-lactone + proton + Nicotinamide adenine dinucleotide phosphate - reduced | cytosol | - | 760826.3.1310_46.peg | -
Phosphopentomutase | alpha-D-Ribose 1-phosphate ⇌ alpha-D-Ribose 5-phosphate | cytosol | 5.4.2.-, 5.4.2.2, 5.4.2.7 | SPAR85_RS08005 | -
Phosphoribosylpyrophosphate Synthetase | ATP + alpha-D-Ribose 5-phosphate ⇌ AMP + proton + 5-Phospho-alpha-D-ribose 1-diphosphate | cytosol | 2.7.6.1 | SPAR85_RS04485 or SPAR85_RS09345 | -
L-ribulokinase (L-ribulose) | ATP + L-Ribulose → ADP + proton + L-Ribulose 5-phosphate | cytosol | 2.7.1.16 | - | -
Xylitol Dehydrogenase (D-Xyulose-Forming) | Nicotinamide adenine dinucleotide + xylitol ⇌ proton + Nicotinamide adenine dinucleotide - reduced + D-xylulose | cytosol | 1.1.1.9 | SPAR85_RS10040 | -
Xylulokinase | ATP + D-xylulose → ADP + proton + D-xylulose 5-phosphate(2-) | cytosol | 2.7.1.17 | - | -
2-Deoxy-D-Ribose 1-Phosphate 1, 5-Phosphomutase Ec:5.4.2.7 | 2-Deoxy-D-ribose 1-phosphate ⇌ 2-deoxy-D-ribose 5-phosphate(2-) | cytosol | 5.4.2.7 | SPAR85_RS08005 | -

Genes: SPAR85_RS08070, 760826.3.385_1.peg, SPAR85_RS06985, 760826.3.1310_46.peg, 760826.3.443_18.peg, 760826.3.444_18.peg, SPAR85_RS08340, 760826.3.1558_32.peg, SPAR85_RS08005, SPAR85_RS04485, SPAR85_RS09345, SPAR85_RS13655, 760826.3.886_39.peg, 760826.3.2154_42.peg, 760826.3.2242_43.peg, 760826.3.2243_44.peg, SPAR85_RS10040